PWY1ZNC-1 in an organism or community that the file does not name
Subsystem of ec042 (PaulineGHG/aucomana), a genome-scale metabolic model of an organism or community that the file does not name. It holds 3 reactions and 5 genes.

1. Sulfate adenylyltransferase
   H+ + ATP + sulfate <=> adenosine 5'-phosphosulfate + diphosphate  (cytosol)
   Genes: (EC042_2946) or (EC042_2945)

2. adenosine 5-phosphosulfate kinase
   adenosine 5'-phosphosulfate + ATP => H+ + 3'-phosphoadenylyl-sulfate + ADP  (cytosol)
   Genes: (EC042_2945) or (EC042_2944)

3. phosphoadenosine phosphosulfate reductase
   3'-phosphoadenylyl-sulfate + a reduced thioredoxin => adenosine 3',5'-bisphosphate + an oxidized thioredoxin + sulfite + 2 H+  (cytosol)
   Genes: (EC042_4553) or (EC042_2957)

Genes: EC042_4553, EC042_2957, EC042_2945, EC042_2944, EC042_2946